SRR9275506.asm1 (Gibbons-Lab/2021_microbiome_course_data): Purine and Pyrimidine Biosynthesis
Organism: an organism or community that the file does not name
28 reactions and 31 genes.
The model file names no subsystems; reactions are grouped by the subsystem or pathway that their identifiers have in BiGG, VMH, KEGG or MetaCyc, so a group may be only a fragment of its pathway.

- L-Aspartate + GTP + IMP => N6-(1,2-Dicarboxyethyl)-AMP + GDP + 2 H+ + Phosphate in the cytosol. Adenylosuccinate synthase (EC 6.3.4.4), encoded by k141_58_74.
- N6-(1,2-Dicarboxyethyl)-AMP <=> AMP + Fumarate in the cytosol. Adenylsuccinate lyase (EC 4.3.2.2), encoded by k141_28_196 or k141_57_27.
- (S)-2-[5-Amino-1-(5-phospho-D-ribosyl)imidazole-4-carboxamido]succinate <=> 5-Amino-1-(5-Phospho-D-ribosyl)imidazole-4-carboxamide + Fumarate in the cytosol. Adenylosuccinate lyase (EC 4.3.2.2), encoded by k141_28_196 or k141_57_27.
- 10-Formyltetrahydrofolate + 5-Amino-1-(5-Phospho-D-ribosyl)imidazole-4-carboxamide <=> 5-Formamido-1-(5-phospho-D-ribosyl)imidazole-4-carboxamide + 5,6,7,8-Tetrahydrofolate in the cytosol. Phosphoribosylaminoimidazolecarboxamide formyltransferase (EC 2.1.2.3), encoded by k141_33_1.
- H2O + IMP <=> 5-Formamido-1-(5-phospho-D-ribosyl)imidazole-4-carboxamide in the cytosol. IMP cyclohydrolase (EC 2.1.2.3, 3.5.4.10), encoded by k141_33_1.
- 10-Formyltetrahydrofolate + N1-(5-Phospho-D-ribosyl)glycinamide <=> N2-Formyl-N1-(5-phospho-D-ribosyl)glycinamide + H+ + 5,6,7,8-Tetrahydrofolate in the cytosol. Phosphoribosylglycinamide formyltransferase (EC 2.1.2.2), encoded by k141_56_347 or k141_56_348 or k141_56_354.
- ATP + N2-Formyl-N1-(5-phospho-D-ribosyl)glycinamide + L-Glutamine + H2O => ADP + 2-(Formamido)-N1-(5-phospho-D-ribosyl)acetamidine + L-Glutamate + 2 H+ + Phosphate in the cytosol. Phosphoribosylformylglycinamidine synthase (EC 6.3.5.3), encoded by k141_56_352.
- ATP + 2-(Formamido)-N1-(5-phospho-D-ribosyl)acetamidine => ADP + 5-amino-1-(5-phospho-D-ribosyl)imidazole + H+ + Phosphate in the cytosol. Phosphoribosylaminoimidazole synthase (EC 6.3.3.1), encoded by k141_56_347 or k141_56_348.
- 5-amino-1-(5-phospho-D-ribosyl)imidazole + ATP + Bicarbonate => 5-phosphoribosyl-5-carboxyaminoimidazole + ADP + H+ + Phosphate in the cytosol. Phosphoribosylaminoimidazole carboxylase (EC 6.3.4.18), encoded by k141_56_343 or k141_56_344.
- 5-amino-1-(5-phospho-D-ribosyl)imidazole-4-carboxylate <=> 5-phosphoribosyl-5-carboxyaminoimidazole in the cytosol. Phosphoribosylaminoimidazole carboxylase (mutase rxn) (EC 5.4.99.18), encoded by k141_56_343.
- (S)-Dihydroorotate + Fumarate => Orotate + Succinate in the cytosol. Fumarate dependent DHORD (EC 1.3.98.1), encoded by k141_4_19.
- Orotidine 5'-phosphate + Diphosphate <=> Orotate + 5-Phospho-alpha-D-ribose 1-diphosphate in the cytosol. Orotate phosphoribosyltransferase (EC 2.4.2.10), encoded by k141_33_46.
- L-Glutamine + H2O + 5-Phospho-alpha-D-ribose 1-diphosphate => L-Glutamate + Diphosphate + 5-Phospho-beta-D-ribosylamine in the cytosol. Glutamine phosphoribosyldiphosphate amidotransferase (EC 2.4.2.14), encoded by k141_56_349.
- ATP + Glycine + 5-Phospho-beta-D-ribosylamine <=> ADP + N1-(5-Phospho-D-ribosyl)glycinamide + H+ + Phosphate in the cytosol. Phosphoribosylglycinamide synthase (EC 6.3.4.13), encoded by k141_56_347 or k141_56_348.
- ATP + Formate + N1-(5-Phospho-D-ribosyl)glycinamide => ADP + N2-Formyl-N1-(5-phospho-D-ribosyl)glycinamide + H+ + Phosphate in the cytosol. GAR transformylase-T (EC 2.1.2.-), encoded by k141_56_354.
- L-Aspartate + Carbamoyl phosphate => N-Carbamoyl-L-aspartate + H+ + Phosphate in the cytosol. Aspartate carbamoyltransferase (EC 2.1.3.2), encoded by k141_33_52 or k141_57_8.
- (S)-Dihydroorotate + H2O <=> N-Carbamoyl-L-aspartate + H+ in the cytosol. Dihydroorotase (EC 3.5.2.3), encoded by k141_33_50 or k141_33_52.
- ATP + L-Glutamine + H2O + UTP => ADP + CTP + L-Glutamate + 2 H+ + Phosphate in the cytosol. CTP synthase (glutamine) (EC 6.3.4.2), encoded by k141_33_105.
- (S)-Dihydroorotate + Ubiquinone-8 => Orotate + Ubiquinol-8 in the cytosol. Dihydoorotic acid dehydrogenase (quinone8), encoded by k141_33_47 or k141_4_19.
- (S)-Dihydroorotate + Menaquinone 8 => Menaquinol 8 + Orotate in the cytosol. Dihydroorotic acid (menaquinone-8), encoded by k141_33_47 or k141_4_19 or (k141_33_47 and k141_33_48).
- (S)-Dihydroorotate + O2 => Hydrogen peroxide + Orotate in the cytosol. Dihydoorotic acid dehydrogenase  irreversible (EC 1.3.99.11), encoded by k141_33_47.
- H2O + IMP + NAD+ => H+ + NADH + Xanthosine 5'-phosphate in the cytosol. IMP dehydrogenase (EC 1.1.1.205), encoded by k141_33_35 or k141_56_280 or (k141_33_35 and k141_56_280).
- ATP + Ammonium + Xanthosine 5'-phosphate => AMP + GMP + 2 H+ + Diphosphate in the cytosol. GMP synthase (EC 6.3.5.2), encoded by k141_33_129 or k141_56_42.
- DATP + GMP <=> DADP + GDP in the cytosol. Guanylate kinase  GMPdATP (EC 2.7.4.8), encoded by k141_57_10.
- ATP + L-Glutamine + H2O + Xanthosine 5'-phosphate => AMP + L-Glutamate + GMP + 2 H+ + Diphosphate in the cytosol. GMP synthase (EC 6.3.5.2), encoded by k141_33_129 or k141_56_42.
- H+ + Orotidine 5'-phosphate => CO2 + UMP in the cytosol. Orotidine-5'-phosphate decarboxylase (EC 4.1.1.23), encoded by k141_33_46 or k141_33_49 or k141_57_9.
- 5-amino-1-(5-phospho-D-ribosyl)imidazole-4-carboxylate + L-Aspartate + ATP => (S)-2-[5-Amino-1-(5-phospho-D-ribosyl)imidazole-4-carboxamido]succinate + ADP + H+ + Phosphate in the cytosol. Phosphoribosylaminoimidazolesuccinocarboxamide synthase (EC 6.3.2.6), encoded by k141_56_353.
- Alpha-D-Ribose 5-phosphate + Uracil <=> H2O + Pseudouridine 5 phosphate in the cytosol. YUMP synthetase, encoded by k141_54_15 or k141_56_184 or k141_56_306 or (k141_35_69 and k141_54_15).